gapseq_com (YunliEricHsieh/IMIC): inosine 5'-phosphate degradation
Organism: an organism or community that the file does not name
38 reactions and 56 genes.
The model file names no subsystems; reactions are grouped by the subsystem or pathway that their identifiers have in BiGG, VMH, KEGG or MetaCyc, so a group may be only a fragment of its pathway.

- AMP-c0 + H2O-c0 → Adenosine-c0 + Phosphate-c0 in the c 8. Adenosine 5'-monophosphate phosphohydrolase, encoded by HLX50_10950.
- Adenosine-c0 + Phosphate-c0 → Ribose 1-phosphate-c0 + Adenine-c0 in the c 8. Adenosine:phosphate alpha-D-ribosyltransferase, encoded by HLX50_06855.
- Ribose 1-phosphate-c0 + Adenine-c0 → Adenosine-c0 + Phosphate-c0 in the c 8. Adenosine:phosphate alpha-D-ribosyltransferase, no gene assigned.
- Inosine-c0 + Phosphate-c0 → Ribose 1-phosphate-c0 + HYXN-c0 in the c 8. inosine:phosphate alpha-D-ribosyltransferase, encoded by HLX50_10080 or HLX50_22065.
- Ribose 1-phosphate-c0 + HYXN-c0 → Inosine-c0 + Phosphate-c0 in the c 8. inosine:phosphate alpha-D-ribosyltransferase, encoded by HLX50_07895 or HLX50_21180.
- Deoxyguanosine-c0 + Phosphate-c0 → deoxyribose-1-phosphate-c0 + Guanine-c0 in the c 8. Deoxyguanosine:orthophosphate ribosyltransferase, encoded by HLX50_05330 or HLX50_21410.
- deoxyribose-1-phosphate-c0 + Guanine-c0 → Deoxyguanosine-c0 + Phosphate-c0 in the c 8. Deoxyguanosine:orthophosphate ribosyltransferase, encoded by HLX50_04210 and HLX50_04215.
- Guanosine-c0 + Phosphate-c0 → Ribose 1-phosphate-c0 + Guanine-c0 in the c 8. guanosine:phosphate alpha-D-ribosyltransferase, encoded by HLX50_04210 and HLX50_04215.
- Ribose 1-phosphate-c0 + Guanine-c0 → Guanosine-c0 + Phosphate-c0 in the c 8. guanosine:phosphate alpha-D-ribosyltransferase, encoded by HLX50_21665.
- N-Ribosylnicotinamide-c0 + Phosphate-c0 → H+-c0 + Ribose 1-phosphate-c0 + Nicotinamide-c0 in the c 8. N-Ribosylnicotinamide:orthophosphate ribosyltransferase, encoded by HLX50_21665.
- Purine-c0 + Ribose 1-phosphate-c0 → Nebularine-c0 + Phosphate-c0 in the c 8. purine-nucleoside:phosphate ribosyltransferase, encoded by HLX50_09540 or HLX50_09810.
- Nebularine-c0 + Phosphate-c0 → Purine-c0 + Ribose 1-phosphate-c0 in the c 8. purine-nucleoside:phosphate ribosyltransferase, encoded by HLX50_05355 or HLX50_09775 or HLX50_10420 or HLX50_18945 or HLX50_19225.
- Nicotinate D-ribonucleoside-c0 + Phosphate-c0 → H+-c0 + Ribose 1-phosphate-c0 + Niacin-c0 in the c 8. Nicotinate D-ribonucleoside:orthophosphate ribosyltransferase, encoded by HLX50_11265.
- H+-c0 + NADH-c0 + XMP-c0 → IMP-c0 + NAD-c0 + H2O-c0 in the c 8. IMP:NAD+ oxidoreductase, encoded by HLX50_12460.
- IMP-c0 + H2O-c0 → Inosine-c0 + Phosphate-c0 in the c 8. Inosine 5'-monophosphate phosphohydrolase, encoded by HLX50_09600 or HLX50_20965.
- Xanthosine-c0 + Phosphate-c0 → Ribose 1-phosphate-c0 + XAN-c0 in the c 8. Xanthosine:orthophosphate ribosyltransferase, encoded by HLX50_07105 or HLX50_07185 or HLX50_07970 or HLX50_16125 or HLX50_19530 or HLX50_20155 or HLX50_22685 or HLX50_23205.
- Deoxyuridine-c0 + Phosphate-c0 → deoxyribose-1-phosphate-c0 + Uracil-c0 in the c 8. deoxyuridine:orthophosphate 2-deoxy-D-ribosyltransferase, encoded by HLX50_05355 or HLX50_09775 or HLX50_10420 or HLX50_18945 or HLX50_19225.
- deoxyribose-1-phosphate-c0 + Uracil-c0 → Deoxyuridine-c0 + Phosphate-c0 in the c 8. deoxyuridine:orthophosphate 2-deoxy-D-ribosyltransferase, encoded by HLX50_24185.
- Deoxyadenosine-c0 + Phosphate-c0 → deoxyribose-1-phosphate-c0 + Adenine-c0 in the c 8. Deoxyadenosine:orthophosphate ribosyltransferase, encoded by HLX50_22365.
- deoxyribose-1-phosphate-c0 + Adenine-c0 → Deoxyadenosine-c0 + Phosphate-c0 in the c 8. Deoxyadenosine:orthophosphate ribosyltransferase, encoded by HLX50_00920.
- Phosphate-c0 + Deoxyinosine-c0 → deoxyribose-1-phosphate-c0 + HYXN-c0 in the c 8. Deoxyinosine:orthophosphate ribosyltransferase, encoded by HLX50_05355 or HLX50_09775 or HLX50_10420 or HLX50_18945 or HLX50_19225.
- deoxyribose-1-phosphate-c0 + HYXN-c0 → Phosphate-c0 + Deoxyinosine-c0 in the c 8. Deoxyinosine:orthophosphate ribosyltransferase, encoded by HLX50_02140.
- IMP-c0 + NAD-c0 + H2O-c0 → H+-c0 + NADH-c0 + XMP-c0 in the c 8. IMP:NAD+ oxidoreductase, encoded by HLX50_20650.
- H+-c0 + NADH-c0 + 6-Thioxanthine 5'-monophosphate-c0 → 6-Thioinosine 5'-monophosphate-c0 + NAD-c0 + H2O-c0 in the c 8. 6-thioinosine 5'-monophosphate:NAD+ oxidoreductase, no gene assigned.
- 6-Thioinosine 5'-monophosphate-c0 + NAD-c0 + H2O-c0 → H+-c0 + NADH-c0 + 6-Thioxanthine 5'-monophosphate-c0 in the c 8. 6-thioinosine 5'-monophosphate:NAD+ oxidoreductase, encoded by HLX50_04935.
- CMP-c0 + H2O-c0 → Cytidine-c0 + Phosphate-c0 in the c 8. Cytidine-5'-monophosphate phosphohydrolase, encoded by HLX50_22350.
- UMP-c0 + H2O-c0 → Uridine-c0 + Phosphate-c0 in the c 8. Uridine 5'-monophosphate phosphohydrolase, encoded by HLX50_04650.
- GMP-c0 + H2O-c0 → Guanosine-c0 + Phosphate-c0 in the c 8. Guanosine 5'-monophosphate phosphohydrolase, encoded by HLX50_15205 and HLX50_21835.
- dTMP-c0 + H2O-c0 → Thymidine-c0 + Phosphate-c0 in the c 8. Thymidylate 5'-phosphohydrolase, encoded by HLX50_06855.
- dCMP-c0 + H2O-c0 → Deoxycytidine-c0 + Phosphate-c0 in the c 8. 2'-Deoxycytidine 5'-monophosphate phosphohydrolase, encoded by HLX50_08465 or HLX50_19205.
- dGMP-c0 + H2O-c0 → Deoxyguanosine-c0 + Phosphate-c0 in the c 8. 2'-Deoxyguanosine 5'-monophosphate phosphohydrolase, no gene assigned.
- dAMP-c0 + H2O-c0 → Deoxyadenosine-c0 + Phosphate-c0 in the c 8. 2'-Deoxyadenosine 5'-monophosphate phosphohydrolase, encoded by HLX50_01015.
- dUMP-c0 + H2O-c0 → Deoxyuridine-c0 + Phosphate-c0 in the c 8. 2'-Deoxyuridine 5'-monophosphate phosphohydrolase, encoded by HLX50_10805.
- Nicotinamide ribonucleotide-c0 + H2O-c0 → N-Ribosylnicotinamide-c0 + Phosphate-c0 in the c 8. Nicotinamide ribonucleotide phosphohydrolase, encoded by HLX50_02015 or HLX50_23655.
- XMP-c0 + H2O-c0 → Xanthosine-c0 + Phosphate-c0 in the c 8. Xanthosine 5'-phosphate phosphohydrolase, encoded by HLX50_11870.
- Nicotinate ribonucleotide-c0 + H2O-c0 → Nicotinate D-ribonucleoside-c0 + Phosphate-c0 in the c 8. Nicotinate D-ribonucleotide phosphohydrolase, encoded by HLX50_08110.
- H2O-c0 + 5'-Ribonucleotide-c0 → H+-c0 + Phosphate-c0 + Ribonucleoside-c0 in the c 8. 5'-ribonucleotide phosphohydrolase, encoded by HLX50_16305 or HLX50_21220 or HLX50_21335 or HLX50_22975.
- dIMP-c0 + H2O-c0 → Phosphate-c0 + Deoxyinosine-c0 in the c 8. 5'-nucleotidase (dIMP) (periplasm), encoded by HLX50_03260 or HLX50_14990 or HLX50_20295 or HLX50_22670.